# Lysolipid Incorporation into Mitochondria PC(16:0/16:0) (SMP0002492, PW002753)

Organism: Saccharomyces cerevisiae
Category: Metabolite Pathway / Metabolic

## Steps
1. Adenosine triphosphate + Water + LysoPC(16:0) => Adenosine diphosphate + Phosphate + LysoPC(16:0); enzyme: Phospholipid-transporting ATPase (DNF2, LEM3, DNF1); in Cell Membrane
2. LysoPC(16:0) => PC(16:0/16:0); enzyme: Ale1p acyltransferase; in Mitochondrial Inner Membrane
3. Adenosine triphosphate + Water + Lyso-PI(0:0/16:0) => Adenosine diphosphate + Phosphate + Lyso-PI(0:0/16:0); enzyme: Phospholipid-transporting ATPase (DNF2, LEM3, DNF1); in Cell Membrane
4. Lyso-PI(0:0/16:0) => PI(16:0/16:0); enzyme: Ale1p acyltransferase; in Endoplasmic Reticulum Membrane
5. Adenosine triphosphate + Water + Lyso-PS(0:0/16:0) => Adenosine diphosphate + Phosphate + Lyso-PS(0:0/16:0); enzyme: Phospholipid-transporting ATPase (DNF2, LEM3, DNF1); in Cell Membrane
6. Lyso-PS(0:0/16:0) => PS(16:0/16:0); enzyme: Ale1p acyltransferase; in Endoplasmic Reticulum Membrane
7. Lyso-PI(16:0/0:0) + Adenosine triphosphate + Water => Adenosine diphosphate + Phosphate + Lyso-PI(16:0/0:0); enzyme: Phospholipid-transporting ATPase (DNF2, LEM3, DNF1); in Cell Membrane
8. Lyso-PI(16:0/0:0) => PI(16:0/16:0); enzyme: Ale1p acyltransferase; in Endoplasmic Reticulum Membrane
9. LysoPE(16:0/0:0) + Adenosine triphosphate + Water => Adenosine diphosphate + Phosphate + LysoPE(16:0/0:0); enzyme: Phospholipid-transporting ATPase (DNF2, LEM3, DNF1); in Cell Membrane
10. LysoPE(16:0/0:0) => PE(16:0/16:0); enzyme: Ale1p acyltransferase; in Mitochondrial Inner Membrane
11. PE(16:0/16:0) + S-Adenosylmethionine => S-Adenosylhomocysteine + PE-NMe(16:0/16:0) + Hydrogen Ion; enzyme: Phosphatidylethanolamine N-methyltransferase (CHO2); EC 2.1.1.17
12. PE-NMe(16:0/16:0) + S-Adenosylmethionine => S-Adenosylhomocysteine + Hydrogen Ion + PE-NMe2(16:0/16:0); enzyme: Phosphatidyl-N-methylethanolamine N-methyltransferase (OPI3); EC 2.1.1.17,2.1.1.71
13. PE-NMe2(16:0/16:0) + S-Adenosylmethionine => S-Adenosylhomocysteine + Hydrogen Ion + PC(16:0/16:0); enzyme: Phosphatidyl-N-methylethanolamine N-methyltransferase (OPI3)
14. Lyso-PS(16:0/0:0) + Adenosine triphosphate + Water => Adenosine diphosphate + Phosphate + Lyso-PS(16:0/0:0); enzyme: Phospholipid-transporting ATPase (DNF2, LEM3, DNF1); in Cell Membrane
15. 2 Lyso-PS(16:0/0:0) => PS(16:0/16:0); enzyme: Ale1p acyltransferase; in Endoplasmic Reticulum

## Proteins
Phosphatidyl-N-methylethanolamine N-methyltransferase (OPI3, P05375); Phosphatidylethanolamine N-methyltransferase (CHO2, P05374); Phospholipid-transporting ATPase DNF2 (DNF2, Q12675); Phospholipid-transporting ATPase DNF1 (DNF1, P32660); Ale1p acyltransferase; Alkylphosphocholine resistance protein LEM3 (LEM3, P42838)

## Metabolites
Adenosine diphosphate; Adenosine triphosphate; Hydrogen Ion; Lyso-PI(0:0/16:0); Lyso-PI(16:0/0:0); Lyso-PS(0:0/16:0); Lyso-PS(16:0/0:0); LysoPC(16:0); LysoPE(16:0/0:0); PC(16:0/16:0); PE(16:0/16:0); PE-NMe(16:0/16:0); PE-NMe2(16:0/16:0); PI(16:0/16:0); PS(16:0/16:0); Phosphate; S-Adenosylhomocysteine; S-Adenosylmethionine; Water

## Description
Lysolipids such as lysophosphatidylethanolamine, lysophosphatidylcholine, lysophosphatidylserine and lysophosphatidylinositol get transported into the cell through a phospholipid ATPase. Once in the cytosol they are incorporated into the mitochondria membrane through a Ale1p transport membrane where phosphatidylcholine is generated.

## References
PMID 17951629, PMID 9169868, PMID 24374639, PMID 16847258, PMID 9169867, PMID 12221123, PMID 7645347, PMID 9169873, PMID 8585325, PMID 2445736, PMID 9169869, PMID 8840504, PMID 8641269